# Metabolic pathways - Bradyrhizobium guangzhouense (part 7 of 10)
KEGG pathway bgz01100
Organism: Bradyrhizobium guangzhouense (Prokaryotes > Bacteria > Alphaproteobacteria > Bradyrhizobium)
The steps and any description are KEGG's general ones. This genome's genes are matched to them by orthology.
Only part of this genome's gene assignments is listed here.

[Further reactions]
  Methanol <=> Formaldehyde. Methanol + 2 Ferricytochrome cL <=> Formaldehyde + 2 Ferrocytochrome cL + 2 H+ (R01146, EC 1.1.2.10). Catalysed by lanthanide-dependent methanol dehydrogenase: XH91_10415.
  Hexadecanoic acid <=> Palmitoyl-CoA. ATP + Hexadecanoic acid + CoA <=> AMP + Palmitoyl-CoA + Diphosphate (R01280, EC 6.2.1.3). Catalysed by long-chain-fatty-acid---CoA ligase: XH91_05595, pimA (XH91_05855), XH91_07560, XH91_11695, XH91_24425, XH91_29185, XH91_33425, XH91_36040.
  Ubiquinone + NADH + H+ => Ubiquinol + NAD+. Ubiquinone + NADH + H+ + 4 H+ <=> Ubiquinol + NAD+ + 4 H+ (R11945, EC 7.1.1.2). Catalysed by NADH-quinone oxidoreductase subunit A: XH91_16330; NADH-quinone oxidoreductase subunit B: XH91_16335; NADH-quinone oxidoreductase subunit C: XH91_16340; NADH-quinone oxidoreductase subunit D: XH91_16345; NADH-quinone oxidoreductase subunit E: XH91_16355; NADH-quinone oxidoreductase subunit F: XH91_16365; NADH-quinone oxidoreductase subunit G: XH91_16375; NADH-quinone oxidoreductase subunit H: XH91_16380; NADH-quinone oxidoreductase subunit I: XH91_16385; NADH-quinone oxidoreductase subunit J: XH91_16390; NADH-quinone oxidoreductase subunit K: XH91_16395; NADH-quinone oxidoreductase subunit L: XH91_16400; NADH-quinone oxidoreductase subunit M: XH91_16405; NADH-quinone oxidoreductase subunit N: XH91_16410.
  D-Ribose 5-phosphate <=> 5-Phospho-alpha-D-ribose 1-diphosphate. ATP + D-Ribose 5-phosphate <=> AMP + 5-Phospho-alpha-D-ribose 1-diphosphate (R01049, EC 2.7.6.1). Catalysed by ribose-phosphate pyrophosphokinase: XH91_23635, XH91_29925.
  Thiosulfate <=> Sulfate. Thiosulfate + 5 H2O + 8 Ferricytochrome c <=> 2 Sulfate + 8 Ferrocytochrome c + 10 H+ (R10151). Catalysed by L-cysteine S-thiosulfotransferase: soxA (XH91_21970), soxA (XH91_25380), soxA (XH91_33340); L-cysteine S-thiosulfotransferase: soxX (XH91_21985), soxX (XH91_25365), soxX (XH91_33325); S-sulfosulfanyl-L-cysteine sulfohydrolase: soxB (XH91_21965), soxB (XH91_33350); sulfane dehydrogenase subunit SoxC: soxC (XH91_02900), soxC (XH91_07665), soxC (XH91_10885), soxC (XH91_21960); sulfur-oxidizing protein SoxZ: soxZ (XH91_21975), soxZ (XH91_25375), soxZ (XH91_33335); S-disulfanyl-L-cysteine oxidoreductase SoxD: XH91_02905, XH91_07660, XH91_10890, XH91_21955.
  Hydrogen sulfide <=> Sulfur. Hydrogen sulfide + 2 Ferricytochrome c <=> Sulfur + 2 Ferrocytochrome c + 2 H+ (R09499, EC 1.8.2.3). Catalysed by sulfide dehydrogenase [flavocytochrome c] flavoprotein chain: XH91_25360.
  2-Oxoadipate <=> Glutaryl-CoA. 2-Oxoadipate + CoA + NAD+ <=> Glutaryl-CoA + CO2 + NADH + H+ (R01933, EC 1.2.1.-). Catalysed by dihydrolipoyl dehydrogenase: XH91_02350, lpdA; 2-oxoglutarate dehydrogenase E2 component (dihydrolipoamide succinyltransferase): XH91_02340.
  3-Dehydroshikimate <=> 3,4-Dihydroxybenzoate. 3-Dehydroshikimate <=> 3,4-Dihydroxybenzoate + H2O (R01627, EC 4.2.1.118). Catalysed by 3-dehydroshikimate dehydratase: XH91_33150.
  6-Deoxy-6-sulfo-D-fructose <=> 6-Deoxy-6-sulfo-D-fructose 1-phosphate. ATP + 6-Deoxy-6-sulfo-D-fructose <=> ADP + 6-Deoxy-6-sulfo-D-fructose 1-phosphate (R10970, EC 2.7.1.184). Catalysed by sulfofructose kinase: XH91_04745.
  Malonyl-[acyl-carrier protein] + Hexadecanoyl-[acp] <=> 3-Oxostearoyl-[acp]. Hexadecanoyl-[acp] + Malonyl-[acyl-carrier protein] <=> 3-Oxostearoyl-[acp] + Acyl-carrier protein + CO2 (R07762, EC 2.3.1.179, 2.3.1.41). Catalysed by 3-oxoacyl-[acyl-carrier-protein] synthase I: XH91_00315; 3-oxoacyl-[acyl-carrier-protein] synthase II: fabF, XH91_21460, XH91_21465.
  3-Oxostearoyl-[acp] <=> (3R)-3-Hydroxyoctadecanoyl-[acyl-carrier protein]. 3-Oxostearoyl-[acp] + NADPH + H+ <=> (3R)-3-Hydroxyoctadecanoyl-[acyl-carrier protein] + NADP+ (R07763, EC 1.1.1.100). Catalysed by 3-oxoacyl-[acyl-carrier protein] reductase: XH91_05215, XH91_06320, XH91_06325, XH91_08755, XH91_09475, fabG, XH91_25325, XH91_31130, XH91_31870, XH91_31955, XH91_34155, XH91_36910, XH91_37785.
  (3R)-3-Hydroxyoctadecanoyl-[acyl-carrier protein] <=> (2E)-Octadecenoyl-[acp]. (3R)-3-Hydroxyoctadecanoyl-[acyl-carrier protein] <=> (2E)-Octadecenoyl-[acp] + H2O (R07764, EC 2.3.1.-, 4.2.1.-). Catalysed by 3-hydroxyacyl-[acyl-carrier-protein] dehydratase: fabZ, XH91_21455.
  (2E)-Octadecenoyl-[acp] <=> Octadecanoyl-[acyl-carrier protein]. (2E)-Octadecenoyl-[acp] + NADH + H+ <=> Octadecanoyl-[acyl-carrier protein] + NAD+ (R07765, EC 1.3.1.9). Catalysed by enoyl-[acyl-carrier protein] reductase I: XH91_00305, XH91_10170, XH91_25725.
  Retinol <=> Retinal. Retinol + NAD+ <=> Retinal + NADH + H+ (R02124, EC 1.1.1.1). Catalysed by S-(hydroxymethyl)glutathione dehydrogenase / alcohol dehydrogenase: XH91_10405, XH91_32025; alcohol dehydrogenase, propanol-preferring: XH91_10260, XH91_13140, XH91_20290, XH91_25180.
  CoA <=> Acyl-carrier protein. CoA + Apo-[acyl-carrier protein] <=> Adenosine 3',5'-bisphosphate + Acyl-carrier protein (R01625, EC 2.7.8.7). Catalysed by holo-[acyl-carrier protein] synthase: XH91_15740.
  Pantetheine 4'-phosphate <=> Dephospho-CoA. Dephospho-CoA + H2O <=> Pantetheine 4'-phosphate + AMP (R03036, EC 3.6.1.9). Catalysed by nucleoside triphosphate diphosphatase: XH91_18415.
  Acetyl-CoA <=> Malonyl-CoA. Malonyl-CoA <=> Acetyl-CoA + CO2 (R00233, EC 4.1.1.9). Catalysed by malonyl-CoA decarboxylase: XH91_08475.
  Butanoyl-CoA <=> Acetoacetyl-CoA. Butanoyl-CoA + Acetoacetate <=> Butanoic acid + Acetoacetyl-CoA (R01365, EC 2.8.3.9). Catalysed by acetate CoA/acetoacetate CoA-transferase alpha subunit: XH91_10185; acetate CoA/acetoacetate CoA-transferase beta subunit: XH91_10180.
  Acetoacetyl-CoA <=> Acetoacetate. Succinyl-CoA + Acetoacetate <=> Succinate + Acetoacetyl-CoA (R00410, EC 2.8.3.5). Catalysed by 3-oxoacid CoA-transferase subunit A: XH91_07110; 3-oxoacid CoA-transferase subunit B: XH91_07115.
  Acetoacetyl-CoA <=> Acetoacetate. ATP + Acetoacetate + CoA <=> AMP + Diphosphate + Acetoacetyl-CoA (R01357, EC 6.2.1.16). Catalysed by acetoacetyl-CoA synthetase: XH91_17465.
  Acetoacetyl-CoA <=> Acetoacetate. Acetoacetyl-CoA + Acetate <=> Acetoacetate + Acetyl-CoA (R01359, EC 2.8.3.8). Catalysed by acetate CoA/acetoacetate CoA-transferase alpha subunit: XH91_10185; acetate CoA/acetoacetate CoA-transferase beta subunit: XH91_10180.
  Acetoacetyl-CoA <=> (S)-3-Hydroxybutanoyl-CoA. (S)-3-Hydroxybutanoyl-CoA + NADP+ <=> Acetoacetyl-CoA + NADPH + H+ (R01976, EC 1.1.1.157). Catalysed by 3-hydroxybutyryl-CoA dehydrogenase: XH91_10365, XH91_11120, XH91_31460.
  (S)-3-Hydroxybutanoyl-CoA <=> (R)-3-Hydroxybutanoyl-CoA (R03276, EC 5.1.2.3). Catalysed by 3-hydroxyacyl-CoA dehydrogenase / enoyl-CoA hydratase / 3-hydroxybutyryl-CoA epimerase: XH91_26950, XH91_32500.
  (R)-3-Hydroxybutanoyl-CoA <=> Poly-beta-hydroxybutyrate. n (R)-3-Hydroxybutanoyl-CoA <=> Poly-beta-hydroxybutyrate + n CoA (R04254, EC 2.3.1.304). Catalysed by poly[(R)-3-hydroxyalkanoate] polymerase subunit PhaC: XH91_11190, XH91_19190, XH91_24765.
  Poly-beta-hydroxybutyrate <=> (R)-3-((R)-3-Hydroxybutanoyloxy)butanoate. Poly-beta-hydroxybutyrate + H2O <=> Poly[(R)-3-hydroxybutanoate]x + (R)-3-((R)-3-Hydroxybutanoyloxy)butanoate (R05118, EC 3.1.1.75). Catalysed by poly(3-hydroxybutyrate) depolymerase: XH91_08585, XH91_33865.
  3-Oxopropanoate <=> beta-Alanine. L-Alanine + 3-Oxopropanoate <=> Pyruvate + beta-Alanine (R00907, EC 2.6.1.18). Catalysed by beta-alanine--pyruvate transaminase: XH91_28555.
  Propanoyl-CoA <=> Propanoyl phosphate. Propanoyl-CoA + Orthophosphate <=> Propanoyl phosphate + CoA (R00921, EC 2.3.1.8). Catalysed by phosphate acetyltransferase: XH91_10160, XH91_19915.
  Methylmalonate <=> (R)-Methylmalonyl-CoA. Methylmalonate + CoA + ATP <=> (R)-Methylmalonyl-CoA + AMP + Diphosphate (R03383, EC 6.2.1.-). Catalysed by malonyl-CoA/methylmalonyl-CoA synthetase: XH91_02010.
  Propanoyl-CoA <=> 2-Methylacetoacetyl-CoA. Propanoyl-CoA + Acetyl-CoA <=> CoA + 2-Methylacetoacetyl-CoA (R00927, EC 2.3.1.16). Catalysed by acetyl-CoA acyltransferase: XH91_05860, XH91_29645, XH91_31235.
  2-Chloro-3-oxoadipate <=> 2,5-Dichloro-4-oxohex-2-enedioate. 2,5-Dichloro-4-oxohex-2-enedioate + 2 NADH + 2 H+ <=> 2-Chloro-3-oxoadipate + Hydrochloric acid + 2 NAD+ (R06848, EC 1.3.1.32). Catalysed by maleylacetate reductase: XH91_33420.
  2,5-Dichloro-4-oxohex-2-enedioate <=> 2,5-Dichloro-carboxymethylenebut-2-en-4-olide. 2,5-Dichloro-carboxymethylenebut-2-en-4-olide + H2O <=> 2,5-Dichloro-4-oxohex-2-enedioate (R06835, EC 3.1.1.45). Catalysed by carboxymethylenebutenolidase: XH91_07995, XH91_26605, XH91_27095, XH91_29900, XH91_34070.
  Fumarate <=> L-Aspartate. L-Aspartate <=> Fumarate + Ammonia (R00490, EC 4.3.1.1). Catalysed by aspartate ammonia-lyase: aspA (XH91_05630).
  L-Glutamate <=> L-Glutamine. L-Glutamine + H2O <=> L-Glutamate + Ammonia (R00256, EC 3.5.1.2, 6.3.5.5). Catalysed by glutaminase: glsA (XH91_20905); carbamoyl-phosphate synthase large subunit: XH91_29460; carbamoyl-phosphate synthase small subunit: XH91_29435; phosphoribosylformylglycinamidine synthase subunit PurQ / glutaminase: XH91_12795.
  L-Glutamate <=> D-Glutamate (R00260, EC 5.1.1.3). Catalysed by glutamate racemase: XH91_12895.
  2-Oxoglutarate <=> L-Glutamate. 2 L-Glutamate + NADP+ <=> L-Glutamine + 2-Oxoglutarate + NADPH + H+ (R00114, EC 1.4.1.13). Catalysed by glutamate synthase (NADPH) large chain: XH91_30940, XH91_35380; glutamate synthase (NADPH) small chain: gltD.
  L-Glutamate <=> (S)-1-Pyrroline-5-carboxylate. (S)-1-Pyrroline-5-carboxylate + NAD+ + 2 H2O <=> L-Glutamate + NADH + H+ (R00707, EC 1.2.1.88). Catalysed by RHH-type transcriptional regulator, proline utilization regulon repressor / proline dehydrogenase / delta 1-pyrroline-5-carboxylate dehydrogenase: XH91_29000.
  2-Oxoglutarate <=> L-Glutamate. L-Glutamate + NAD+ + H2O <=> 2-Oxoglutarate + Ammonia + NADH + H+ (R00243, EC 1.4.1.3). Catalysed by glutamate dehydrogenase (NAD(P)+): XH91_34290, XH91_38120.
  Glyoxylate <=> 2-Hydroxy-3-oxopropanoate. 2 Glyoxylate <=> 2-Hydroxy-3-oxopropanoate + CO2 (R00013, EC 4.1.1.47). Catalysed by tartronate-semialdehyde synthase: gcl (XH91_23295).
  Glyoxylate <=> Glycolate. Glycolate + NADP+ <=> Glyoxylate + NADPH + H+ (R00465, EC 1.1.1.79). Catalysed by glyoxylate/hydroxypyruvate reductase: XH91_06735, XH91_08575.
  (4R)-4-Hydroxy-2-oxoglutarate <=> L-erythro-4-Hydroxyglutamate. L-erythro-4-Hydroxyglutamate + 2-Oxoglutarate <=> (4R)-4-Hydroxy-2-oxoglutarate + L-Glutamate (R05052, EC 2.6.1.1). Catalysed by aspartate aminotransferase: XH91_29725, XH91_34365, XH91_34950, XH91_37660, XH91_38680.
  L-erythro-4-Hydroxyglutamate <=> L-1-Pyrroline-3-hydroxy-5-carboxylate. L-1-Pyrroline-3-hydroxy-5-carboxylate + NAD+ + 2 H2O <=> L-erythro-4-Hydroxyglutamate + NADH + H+ (R04444, EC 1.2.1.88). Catalysed by RHH-type transcriptional regulator, proline utilization regulon repressor / proline dehydrogenase / delta 1-pyrroline-5-carboxylate dehydrogenase: XH91_29000.
  L-erythro-4-Hydroxyglutamate <=> L-1-Pyrroline-3-hydroxy-5-carboxylate. L-1-Pyrroline-3-hydroxy-5-carboxylate + NADP+ + 2 H2O <=> L-erythro-4-Hydroxyglutamate + NADPH + H+ (R04445, EC 1.2.1.88). Catalysed by RHH-type transcriptional regulator, proline utilization regulon repressor / proline dehydrogenase / delta 1-pyrroline-5-carboxylate dehydrogenase: XH91_29000.
  L-erythro-4-Hydroxyglutamate <=> L-4-Hydroxyglutamate semialdehyde. L-erythro-4-Hydroxyglutamate + NADH + H+ <=> L-4-Hydroxyglutamate semialdehyde + NAD+ + H2O (R05051, EC 1.2.1.88). Catalysed by RHH-type transcriptional regulator, proline utilization regulon repressor / proline dehydrogenase / delta 1-pyrroline-5-carboxylate dehydrogenase: XH91_29000.
  (4R)-4-Hydroxy-2-oxoglutarate <=> L-erythro-4-Hydroxyglutamate. D-Aspartate + (4R)-4-Hydroxy-2-oxoglutarate <=> Oxaloacetate + L-erythro-4-Hydroxyglutamate (R05053, EC 2.6.1.21). Catalysed by D-alanine transaminase: XH91_30660.
  Glyoxylate <=> Glycolate. Glycolate + Acceptor <=> Glyoxylate + Reduced acceptor (R00476, EC 1.1.99.14). Catalysed by glycolate dehydrogenase FAD-linked subunit: XH91_30425; glycolate dehydrogenase FAD-binding subunit: XH91_30410; glycolate dehydrogenase iron-sulfur subunit: XH91_30405.
  L-Serine + Glyoxylate <=> Glycine + Hydroxypyruvate. L-Serine + Pyruvate <=> Hydroxypyruvate + L-Alanine (R00585, EC 2.6.1.51). Catalysed by alanine-glyoxylate transaminase / serine-glyoxylate transaminase / serine-pyruvate transaminase: XH91_03240, XH91_11395.
  Pyridoxine <=> Pyridoxine phosphate. ATP + Pyridoxine <=> ADP + Pyridoxine phosphate (R01909, EC 2.7.1.35). Catalysed by pyridoxine kinase: XH91_19670.
  Hydroxypyruvate <=> 2-Hydroxy-3-oxopropanoate (R01394, EC 5.3.1.22). Catalysed by hydroxypyruvate isomerase: hyi (XH91_23290).
  Glycine <=> L-Threonine. L-Threonine <=> Glycine + Acetaldehyde (R00751, EC 4.1.2.48). Catalysed by threonine aldolase: XH91_12865.
  alpha-Aminopropiononitrile <=> Alanine. alpha-Aminopropiononitrile + 2 H2O <=> Alanine + Ammonia (R03542, EC 3.5.5.1). Catalysed by nitrilase: XH91_09905, XH91_15370.
  gamma-Amino-gamma-cyanobutanoate <=> Glutamate. gamma-Amino-gamma-cyanobutanoate + 2 H2O <=> Glutamate + Ammonia (R01887, EC 3.5.5.1). Catalysed by nitrilase: XH91_09905, XH91_15370.
  L-Aspartate <=> D-Aspartate (R00491, EC 5.1.1.13). Catalysed by aspartate racemase: XH91_04540.
  Oxaloacetate <=> Pyruvate. Oxaloacetate <=> Pyruvate + CO2 (R00217, EC 4.1.1.112). Catalysed by oxaloacetate decarboxylase: XH91_15160.
  Acetate <=> Acetyl adenylate. ATP + Acetate <=> Diphosphate + Acetyl adenylate (R00316, EC 6.2.1.1). Catalysed by acetyl-CoA synthetase: acs, XH91_20815, XH91_29420.
  Acetyl adenylate <=> Acetyl-CoA. Acetyl adenylate + CoA <=> AMP + Acetyl-CoA (R00236, EC 6.2.1.1). Catalysed by acetyl-CoA synthetase: acs, XH91_20815, XH91_29420.
  Acetaldehyde <=> Acetate. Acetaldehyde + NAD+ + H2O <=> Acetate + NADH + H+ (R00710, EC 1.2.1.3). Catalysed by aldehyde dehydrogenase (NAD+): XH91_10270, XH91_25040, XH91_30715.
  Acetaldehyde <=> Acetate. Acetaldehyde + NADP+ + H2O <=> Acetate + NADPH + H+ (R00711, EC 1.2.1.-). Catalysed by aldehyde dehydrogenase: XH91_16915.
  Methylphosphonate <=> alpha-D-Ribose 1-methylphosphonate 5-triphosphate. ATP + Methylphosphonate <=> alpha-D-Ribose 1-methylphosphonate 5-triphosphate + Adenine (R10185, EC 2.7.8.37). Catalysed by alpha-D-ribose 1-methylphosphonate 5-triphosphate synthase subunit PhnL: phnL (XH91_05195); alpha-D-ribose 1-methylphosphonate 5-triphosphate synthase subunit PhnI: XH91_05180; alpha-D-ribose 1-methylphosphonate 5-triphosphate synthase subunit PhnH: XH91_05175; alpha-D-ribose 1-methylphosphonate 5-triphosphate synthase subunit PhnG: phnG (XH91_05170).
  alpha-D-Ribose 1-methylphosphonate 5-triphosphate <=> alpha-D-Ribose 1-methylphosphonate 5-phosphate. alpha-D-Ribose 1-methylphosphonate 5-triphosphate + H2O <=> alpha-D-Ribose 1-methylphosphonate 5-phosphate + Diphosphate (R10186, EC 3.6.1.63). Catalysed by alpha-D-ribose 1-methylphosphonate 5-triphosphate diphosphatase: XH91_05135, XH91_05200.
  alpha-D-Ribose 1-methylphosphonate 5-phosphate <=> alpha-D-Ribose 1,2-cyclic phosphate 5-phosphate. alpha-D-Ribose 1-methylphosphonate 5-phosphate + S-Adenosyl-L-methionine + Reduced acceptor <=> alpha-D-Ribose 1,2-cyclic phosphate 5-phosphate + Methane + L-Methionine + 5'-Deoxyadenosine + Acceptor (R10204, EC 4.7.1.1). Catalysed by alpha-D-ribose 1-methylphosphonate 5-phosphate C-P lyase: XH91_05185.
  alpha-D-Ribose 1,2-cyclic phosphate 5-phosphate <=> D-Ribose 1,5-bisphosphate. alpha-D-Ribose 1,2-cyclic phosphate 5-phosphate + H2O <=> D-Ribose 1,5-bisphosphate (R10205, EC 3.1.4.55). Catalysed by phosphoribosyl 1,2-cyclic phosphate phosphodiesterase: XH91_18165.
  D-Ribose 1,5-bisphosphate <=> 5-Phospho-alpha-D-ribose 1-diphosphate. D-Ribose 1,5-bisphosphate + ATP <=> 5-Phospho-alpha-D-ribose 1-diphosphate + ADP (R06836, EC 2.7.4.23). Catalysed by ribose 1,5-bisphosphokinase: phnN (XH91_05205).
  Pyruvate <=> (R)-Lactate. (R)-Lactate + 2 Ferricytochrome c <=> Pyruvate + 2 Ferrocytochrome c + 2 H+ (R00197, EC 1.1.2.4). Catalysed by D-lactate dehydrogenase (cytochrome): XH91_09370.
  Acetyl phosphate <=> Acetate. Acetyl phosphate + H2O <=> Acetate + Orthophosphate (R00317, EC 3.6.1.7). Catalysed by acylphosphatase: XH91_15165.
  Pyruvate <=> L-Cysteine. L-Cysteine + H2O <=> Hydrogen sulfide + Pyruvate + Ammonia (R00782, EC 4.4.1.13, 4.4.1.28). Catalysed by cysteine-S-conjugate beta-lyase: metC; L-cysteine desulfidase: XH91_03640.
  L-Cystine <=> Thiocysteine. L-Cystine + H2O <=> Pyruvate + Ammonia + Thiocysteine (R02408, EC 4.4.1.13). Catalysed by cysteine-S-conjugate beta-lyase: metC.
  L-Cysteate <=> 3-Sulfopyruvate. L-Cysteate + 2-Oxoglutarate <=> 3-Sulfopyruvate + L-Glutamate (R02433, EC 2.6.1.1). Catalysed by aspartate aminotransferase: XH91_29725, XH91_34365, XH91_34950, XH91_37660, XH91_38680.
  Pyruvate <=> D-Alanine. D-Alanine + 2-Oxoglutarate <=> Pyruvate + D-Glutamate (R01148, EC 2.6.1.21). Catalysed by D-alanine transaminase: XH91_30660.
  D-Alanine <=> D-Alanyl-D-alanine. ATP + 2 D-Alanine <=> ADP + Orthophosphate + D-Alanyl-D-alanine (R01150, EC 6.3.2.4). Catalysed by D-alanine-D-alanine ligase: XH91_09145, XH91_09975, XH91_29935.
  Pyruvate <=> D-Alanine. D-Amino acid + Pyruvate <=> 2-Oxo acid + D-Alanine (R01344, EC 2.6.1.21). Catalysed by D-alanine transaminase: XH91_30660.
  Pyruvate <=> Mercaptopyruvate. Mercaptopyruvate + Thioredoxin <=> Hydrogen sulfide + Pyruvate + Thioredoxin disulfide (R03105, EC 2.8.1.2). Catalysed by thiosulfate/3-mercaptopyruvate sulfurtransferase: XH91_08650, XH91_26225.
  Pyruvate <=> Acetate. Pyruvate + Ubiquinone + H2O <=> Acetate + Ubiquinol + CO2 (R03145, EC 1.2.5.1). Catalysed by pyruvate dehydrogenase (quinone): XH91_22990, XH91_29150.
  3-Sulfinylpyruvate <=> 3-Sulfino-L-alanine. 3-Sulfino-L-alanine + 2-Oxoglutarate <=> 3-Sulfinylpyruvate + L-Glutamate (R02619, EC 2.6.1.1). Catalysed by aspartate aminotransferase: XH91_29725, XH91_34365, XH91_34950, XH91_37660, XH91_38680.
  L-Cysteine + [Enzyme]-cysteine <=> [Enzyme]-S-sulfanylcysteine. [Enzyme]-cysteine + L-Cysteine <=> [Enzyme]-S-sulfanylcysteine + L-Alanine (R07460, EC 2.8.1.7). Catalysed by cysteine desulfurase: XH91_19310.
  Mercaptopyruvate <=> L-Cysteine. L-Cysteine + 2-Oxoglutarate <=> Mercaptopyruvate + Glutamate (R00896, EC 2.6.1.1). Catalysed by aspartate aminotransferase: XH91_29725, XH91_34365, XH91_34950, XH91_37660, XH91_38680.
  Phosphoenolpyruvate <=> Pyruvate. Nucleoside triphosphate + Pyruvate <=> NDP + Phosphoenolpyruvate (R02320, EC 2.7.1.40). Catalysed by pyruvate kinase: pyk.
  Oxaloacetate <=> L-Aspartate. L-Aspartate + H2O + Oxygen <=> Oxaloacetate + Ammonia + Hydrogen peroxide (R00357, EC 1.4.3.16). Catalysed by L-aspartate oxidase: XH91_26295.
  Glyoxylate <=> Glycolate. Glycolate + NAD+ <=> Glyoxylate + NADH + H+ (R00717, EC 1.1.1.26). Catalysed by glyoxylate reductase: XH91_00335.
  2-Oxoglutarate <=> Succinyl-CoA. 2-Oxoglutarate + CoA + NAD+ <=> Succinyl-CoA + CO2 + NADH + H+ (R08549, EC 1.2.1.105). Catalysed by 2-oxoglutarate dehydrogenase E1 component: sucA; dihydrolipoyl dehydrogenase: XH91_02350, lpdA; 2-oxoglutarate dehydrogenase E2 component (dihydrolipoamide succinyltransferase): XH91_02340.
  D-Glutamate <=> D-Glutamine. D-Glutamine + H2O <=> D-Glutamate + Ammonia (R01579, EC 3.5.1.2). Catalysed by glutaminase: glsA; phosphoribosylformylglycinamidine synthase subunit PurQ / glutaminase: XH91_12795.
  (3S)-Citramalyl-CoA <=> (S)-2-Methylmalate. Succinyl-CoA + (S)-2-Methylmalate <=> Succinate + (3S)-Citramalyl-CoA (R03154, EC 2.8.3.22). Catalysed by itaconate CoA-transferase: XH91_28925, XH91_34305.
  Long-chain acyl-[acyl-carrier protein] <=> 5'-Methylthioadenosine. Acyl-[acyl-carrier protein] + S-Adenosyl-L-methionine <=> Acyl-carrier protein + 5'-Methylthioadenosine + N-Acyl-L-homoserine lactone (R08940, EC 2.3.1.184). Catalysed by acyl homoserine lactone synthase: XH91_35555.
  Succinate semialdehyde <=> 2,4-Dihydroxyhept-2-enedioate. Succinate semialdehyde + Pyruvate <=> 2,4-Dihydroxyhept-2-enedioate (R01647, EC 4.1.2.52). Catalysed by 4-hydroxy-2-oxoheptanedioate aldolase: XH91_12890, XH91_24310, XH91_36870.
  2-Hydroxy-6-oxoocta-2,4,7-trienoate <=> 3-Vinylcatechol. 3-Vinylcatechol + Oxygen <=> 2-Hydroxy-6-oxoocta-2,4,7-trienoate (R05404, EC 1.13.11.2). Catalysed by catechol 2,3-dioxygenase: XH91_33300.
  2-Methylpropanoyl-CoA <=> 2-Methylprop-2-enoyl-CoA. 2-Methylpropanoyl-CoA + Acceptor <=> 2-Methylprop-2-enoyl-CoA + Reduced acceptor (R02661, EC 1.3.8.7). Catalysed by acyl-CoA dehydrogenase: XH91_04130, XH91_04195, XH91_07590, XH91_08175, XH91_14280, XH91_22245, XH91_24445, XH91_24485, XH91_28920, XH91_29065, XH91_33485, XH91_33615.
  2-Methylprop-2-enoyl-CoA <=> (S)-3-Hydroxyisobutyryl-CoA. 2-Methylprop-2-enoyl-CoA + H2O <=> (S)-3-Hydroxyisobutyryl-CoA (R04224, EC 4.2.1.17). Catalysed by enoyl-CoA hydratase: XH91_23975; 3-hydroxyacyl-CoA dehydrogenase / enoyl-CoA hydratase / 3-hydroxybutyryl-CoA epimerase: XH91_26950, XH91_32500.
  (S)-3-Hydroxyisobutyrate <=> (S)-Methylmalonate semialdehyde. (S)-3-Hydroxyisobutyrate + NAD+ <=> (S)-Methylmalonate semialdehyde + NADH + H+ (R05066, EC 1.1.1.31). Catalysed by 3-hydroxyisobutyrate dehydrogenase: mmsB (XH91_20820), XH91_34965, XH91_35120.
  (S)-Methylmalonate semialdehyde <=> Propanoyl-CoA. (S)-Methylmalonate semialdehyde + CoA + NAD+ <=> Propanoyl-CoA + CO2 + NADH + H+ (R00935, EC 1.2.1.27). Catalysed by malonate-semialdehyde dehydrogenase (acetylating) / methylmalonate-semialdehyde dehydrogenase: mmsA.
  (S)-Methylmalonate semialdehyde <=> Methylmalonate. (S)-Methylmalonate semialdehyde + NAD+ + H2O <=> Methylmalonate + NADH + H+ (R03869, EC 1.2.1.3). Catalysed by aldehyde dehydrogenase (NAD+): XH91_10270, XH91_25040, XH91_30715.
  (S)-Methylmalonate semialdehyde <=> L-3-Aminoisobutanoate. L-Alanine + (S)-Methylmalonate semialdehyde <=> Pyruvate + L-3-Aminoisobutanoate (R04187, EC 2.6.1.18). Catalysed by beta-alanine--pyruvate transaminase: XH91_28555.
  (9Z,12Z,15Z)-Octadecatrienoic acid <=> Phosphatidylcholine. Phosphatidylcholine + H2O <=> 2-Acyl-sn-glycero-3-phosphocholine + (9Z,12Z,15Z)-Octadecatrienoic acid (R07860, EC 3.1.1.32). Catalysed by cGAMP-activated phospholipase: XH91_38290.
  D-Phenylalanine <=> Phenylpyruvate. D-Phenylalanine + H2O + Quinone <=> Phenylpyruvate + Ammonia + Hydroquinone (R01374, EC 1.4.5.1). Catalysed by D-amino-acid dehydrogenase: XH91_08090, XH91_28550.
  Phenylpyruvate <=> 2-Hydroxyphenylacetate. Phenylpyruvate + Oxygen <=> 2-Hydroxyphenylacetate + CO2 (R01372, EC 1.13.11.27). Catalysed by 4-hydroxyphenylpyruvate dioxygenase: hppD.
  D-Phenylalanine <=> Phenylpyruvate. D-Phenylalanine + 2-Oxoglutarate <=> Phenylpyruvate + D-Glutamate (R01582, EC 2.6.1.21). Catalysed by D-alanine transaminase: XH91_30660.
  2-Phenylacetamide <=> Phenylacetic acid. 2-Phenylacetamide + H2O <=> Phenylacetic acid + Ammonia (R02540, EC 3.5.1.4). Catalysed by amidase: XH91_03605, XH91_03840, XH91_04490, XH91_08455, XH91_19410, XH91_21105, XH91_24620, XH91_29125, XH91_32015, XH91_33535, XH91_34850, XH91_35565.
  Benzene-1,2,4-triol <=> 2-Maleylacetate. Benzene-1,2,4-triol + Oxygen <=> 2-Maleylacetate (R03891, EC 1.13.11.37). Catalysed by hydroxyquinol 1,2-dioxygenase: XH91_25110.
  Benzene-1,2,4-triol <=> 3-Hydroxy-cis,cis-muconate. Benzene-1,2,4-triol + Oxygen <=> 3-Hydroxy-cis,cis-muconate (R04061, EC 1.13.11.37). Catalysed by hydroxyquinol 1,2-dioxygenase: XH91_25110.
  2,5-Dihydroxybenzoate <=> Maleylpyruvate. 2,5-Dihydroxybenzoate + Oxygen <=> Maleylpyruvate (R02656, EC 1.13.11.4). Catalysed by gentisate 1,2-dioxygenase: gtdA (XH91_04240), XH91_22375, XH91_36935.
  3-Fumarylpyruvate <=> Fumarate + Pyruvate. 3-Fumarylpyruvate + H2O <=> Fumarate + Pyruvate (R01085, EC 3.7.1.20). Catalysed by fumarylpyruvate hydrolase: XH91_11815.
  L-Phenylalanine <=> 2-Phenylacetamide. L-Phenylalanine + Oxygen <=> 2-Phenylacetamide + CO2 (R00698, EC 1.11.1.21). Catalysed by catalase-peroxidase: katG (XH91_00275).
  L-Phenylalanine <=> Phenethylamine. L-Phenylalanine <=> Phenethylamine + CO2 (R00699, EC 4.1.1.28). Catalysed by aromatic-L-amino-acid/L-tryptophan decarboxylase: XH91_12235.
  L-Tyrosine + 3,4-Dihydroxy-L-phenylalanine <=> Dopaquinone. 3,4-Dihydroxy-L-phenylalanine + L-Tyrosine + Oxygen <=> Dopaquinone + 3,4-Dihydroxy-L-phenylalanine + H2O (R02078, EC 1.14.18.1). Catalysed by tyrosinase: XH91_31910.
  4-Hydroxyphenylacetate <=> 3,4-Dihydroxyphenylacetate. 4-Hydroxyphenylacetate + Oxygen + NADH + H+ <=> 3,4-Dihydroxyphenylacetate + NAD+ + H2O (R02698, EC 1.14.14.9). Catalysed by 4-hydroxyphenylacetate 3-monooxygenase: XH91_23405.
  Mandelonitrile <=> Prunasin. Prunasin + H2O <=> Mandelonitrile + D-Glucose (R02558, EC 3.2.1.21). Catalysed by beta-glucosidase: XH91_10055, XH91_10605.
  Prunasin <=> Amygdalin. Prunasin + D-Glucose <=> Amygdalin + H2O (R02985, EC 3.2.1.21). Catalysed by beta-glucosidase: XH91_10055, XH91_10605.
  Quercetin <=> Isoquercitrin. Isoquercitrin + H2O <=> Quercetin + beta-D-Glucose (R13065, EC 3.2.1.21). Catalysed by beta-glucosidase: XH91_10055, XH91_10605.
  Ferulate <=> Feruloyl-CoA. Ferulate + CoA + ATP <=> Feruloyl-CoA + Products of ATP breakdown (R05744, EC 6.2.1.34). Catalysed by trans-feruloyl-CoA synthase: XH91_31215, XH91_31680, XH91_33170, XH91_33490.
  4-Coumaryl alcohol <=> p-Hydroxyphenyl lignin (R04007, EC 1.11.1.21). Catalysed by catalase-peroxidase: katG.
  Coniferyl alcohol <=> Guaiacyl lignin (R02596, EC 1.11.1.21). Catalysed by catalase-peroxidase: katG.
  Sinapyl alcohol <=> Syringyl lignin (R03919, EC 1.11.1.21). Catalysed by catalase-peroxidase: katG.
  Itaconate <=> Itaconyl-CoA. ATP + Itaconate + CoA <=> ADP + Orthophosphate + Itaconyl-CoA (R02404, EC 6.2.1.5). Catalysed by succinyl-CoA synthetase alpha subunit: XH91_02330; succinyl-CoA synthetase beta subunit: XH91_02320.
  Itaconate <=> Itaconyl-CoA. Succinyl-CoA + Itaconate <=> Succinate + Itaconyl-CoA (R02407, EC 2.8.3.-). Catalysed by itaconate CoA-transferase: XH91_28925, XH91_34305.
  D-Ribulose 5-phosphate <=> D-Ribulose. ATP + D-Ribulose <=> ADP + D-Ribulose 5-phosphate (R01526, EC 2.7.1.47). Catalysed by D-ribulokinase: XH91_23060.
  D-Ribulose <=> Ribitol. Ribitol + NAD+ <=> D-Ribulose + NADH + H+ (R01895, EC 1.1.1.56). Catalysed by ribitol 2-dehydrogenase: XH91_08800.
  GTP <=> GMP. GTP + H2O <=> GMP + Diphosphate (R00426, EC 3.6.1.9). Catalysed by nucleoside triphosphate diphosphatase: XH91_18415.
  GTP <=> Guanosine 3'-diphosphate 5'-triphosphate. ATP + GTP <=> AMP + Guanosine 3'-diphosphate 5'-triphosphate (R00429, EC 2.7.6.5). Catalysed by GTP diphosphokinase / guanosine-3',5'-bis(diphosphate) 3'-diphosphatase: XH91_15730.
  Guanosine 3'-diphosphate 5'-triphosphate <=> Guanosine 3',5'-bis(diphosphate). Guanosine 3'-diphosphate 5'-triphosphate + H2O <=> Guanosine 3',5'-bis(diphosphate) + Orthophosphate (R03409, EC 3.6.1.11, 3.6.1.40). Catalysed by exopolyphosphatase / guanosine-5'-triphosphate,3'-diphosphate pyrophosphatase: ppx (XH91_20215), XH91_20765.
  Guanosine 3',5'-bis(diphosphate) <=> GDP. Guanosine 3',5'-bis(diphosphate) + H2O <=> GDP + Diphosphate (R00336, EC 3.1.7.2). Catalysed by GTP diphosphokinase / guanosine-3',5'-bis(diphosphate) 3'-diphosphatase: XH91_15730; guanosine-3',5'-bis(diphosphate) 3'-pyrophosphohydrolase: XH91_06150.
  GDP <=> GTP. GTP + Pyruvate <=> GDP + Phosphoenolpyruvate (R00430, EC 2.7.1.40). Catalysed by pyruvate kinase: pyk.
  GTP <=> 3',5'-Cyclic GMP. GTP <=> 3',5'-Cyclic GMP + Diphosphate (R00434, EC 4.6.1.1). Catalysed by adenylate cyclase: XH91_01595, XH91_04045, XH91_04470, XH91_13185, XH91_15815, XH91_17985, XH91_19105, XH91_25710, XH91_27865, XH91_28415, XH91_28975, XH91_29580, XH91_30530, XH91_30810, XH91_32160.
  Guanine <=> GMP. GMP + Diphosphate <=> Guanine + 5-Phospho-alpha-D-ribose 1-diphosphate (R01229, EC 2.4.2.22). Catalysed by xanthine phosphoribosyltransferase: XH91_13350.
  Xanthine <=> Xanthosine 5'-phosphate. Xanthosine 5'-phosphate + Diphosphate <=> Xanthine + 5-Phospho-alpha-D-ribose 1-diphosphate (R02142, EC 2.4.2.22). Catalysed by xanthine phosphoribosyltransferase: XH91_13350.
  Xanthosine 5'-phosphate <=> Xanthosine. Xanthosine 5'-phosphate + H2O <=> Xanthosine + Orthophosphate (R02719, EC 3.1.3.5). Catalysed by 5'-nucleotidase: XH91_25630; 5'/3'-nucleotidase: XH91_17160.
  dGTP <=> dGMP. dGTP + H2O <=> dGMP + Diphosphate (R01855, EC 3.6.1.-). Catalysed by XTP/dITP diphosphohydrolase: rdgB (XH91_00910).
  dGTP <=> Deoxyguanosine. dGTP + H2O <=> Deoxyguanosine + Triphosphate (R01856, EC 3.1.5.1). Catalysed by dGTPase: XH91_17100.
  Deoxyguanosine <=> dGMP. dGMP + H2O <=> Deoxyguanosine + Orthophosphate (R01968, EC 3.1.3.5, 3.1.3.89). Catalysed by 5'-nucleotidase: XH91_25630; 5'/3'-nucleotidase: XH91_17160; 5'-nucleotidase: XH91_26245.
  Dihydrofolate <=> Folate. Dihydrofolate + NAD+ <=> Folate + NADH + H+ (R02235, EC 1.5.1.3). Catalysed by dihydrofolate reductase: XH91_09570.
  Folate <=> Tetrahydrofolate. Tetrahydrofolate + 2 NAD+ <=> Folate + 2 NADH + 2 H+ (R00937, EC 1.5.1.3). Catalysed by dihydrofolate reductase: XH91_09570.
